Cardiolipin Biosynthesis CL(8:0/12:0/i-13:0/23:0) (SMP0668349)

Organism: Rattus norvegicus
Category: Metabolite Pathway / Metabolic
Propagated by homology from SMP0227351

Summary
Cardiolipin (CL) is an important component of the inner mitochondrial membrane where it constitutes about 20% of the total lipid composition. It is essential for the optimal function of numerous enzymes that are involved in mitochondrial energy metabolism (Wikipedia). Cardiolipin biosynthesis occurs mainly in the mitochondria, but there also exists an alternative synthesis route for CDP-diacylglycerol that takes place in the endoplasmic reticulum. This second route may supplement this pathway. All membrane-localized enzymes are coloured dark green in the image. First, dihydroxyacetone phosphate (or glycerone phosphate) from glycolysis is used by the cytosolic enzyme glycerol-3-phosphate dehydrogenase [NAD(+)] to synthesize sn-glycerol 3-phosphate. Second, the mitochondrial outer membrane enzyme glycerol-3-phosphate acyltransferase esterifies an acyl-group to the sn-1 position of sn-glycerol 3-phosphate to form 1-acyl-sn-glycerol 3-phosphate (lysophosphatidic acid or LPA). Third, the enzyme 1-acyl-sn-glycerol-3-phosphate acyltransferase converts LPA into phosphatidic acid (PA or 1,2-diacyl-sn-glycerol 3-phosphate) by esterifying an acyl-group to the sn-2 position of the glycerol backbone. PA is then transferred to the inner mitochondrial membrane to continue cardiolipin synthesis. Fourth, magnesium-dependent phosphatidate cytidylyltransferase catalyzes the conversion of PA into CDP-diacylglycerol. Fifth, CDP-diacylglycerol--glycerol-3-phosphate 3-phosphatidyltransferase synthesizes phosphatidylglycerophosphate (PGP). Sixth, phosphatidylglycerophosphatase and protein-tyrosine phosphatase dephosphorylates PGP to form phosphatidylglycerol (PG). Last, cardiolipin synthase catalyzes the synthesis of cardiolipin by transferring a phosphatidyl group from a second CDP-diacylglycerol to PG. It requires a divalent metal cation cofactor.

References
PMID 15057822, PMID 22673903, PMID 15489334, PMID 15632090